Treponema_bryantii_NK4A124_[TrebryNK4A124_FD]-draft (thh32/MiMiC2), a genome-scale metabolic model of Treponema bryantii NK4A124: subsystems with one or two reactions (part 2 of 3)

4-hydroxyphenylpyruvate biosynthesis
- 2-Oxoglutarate + L-Tryptophan <-> L-Glutamate + Indolepyruvate in the cytosol. L-Tryptophan:2-oxoglutarate aminotransferase (EC 2.6.1.1, 2.6.1.57, 2.6.1.27), encoded by scaffold00004_81710_80571.
- 2-Oxoglutarate + 5-Hydroxy-L-tryptophan <-> L-Glutamate + 5-Hydroxyindolepyruvate in the cytosol. 5-Hydroxy-L-tryptophan:2-oxoglutarate aminotransferase (EC 2.6.1.1, 2.6.1.57, 2.6.1.27), encoded by scaffold00004_81710_80571.

L-tyrosine degradation IV (to 4-methylphenol)
- 2-Oxoglutarate + L-Tryptophan <-> L-Glutamate + Indolepyruvate in the cytosol. L-Tryptophan:2-oxoglutarate aminotransferase (EC 2.6.1.1, 2.6.1.57, 2.6.1.27), encoded by scaffold00004_81710_80571.
- 2-Oxoglutarate + 5-Hydroxy-L-tryptophan <-> L-Glutamate + 5-Hydroxyindolepyruvate in the cytosol. 5-Hydroxy-L-tryptophan:2-oxoglutarate aminotransferase (EC 2.6.1.1, 2.6.1.57, 2.6.1.27), encoded by scaffold00004_81710_80571.

atromentin biosynthesis
- 2-Oxoglutarate + L-Tryptophan <-> L-Glutamate + Indolepyruvate in the cytosol. L-Tryptophan:2-oxoglutarate aminotransferase (EC 2.6.1.1, 2.6.1.57, 2.6.1.27), encoded by scaffold00004_81710_80571.
- 2-Oxoglutarate + 5-Hydroxy-L-tryptophan <-> L-Glutamate + 5-Hydroxyindolepyruvate in the cytosol. 5-Hydroxy-L-tryptophan:2-oxoglutarate aminotransferase (EC 2.6.1.1, 2.6.1.57, 2.6.1.27), encoded by scaffold00004_81710_80571.

L-tyrosine degradation V (Stickland reaction)
- 2-Oxoglutarate + L-Tryptophan <-> L-Glutamate + Indolepyruvate in the cytosol. L-Tryptophan:2-oxoglutarate aminotransferase (EC 2.6.1.1, 2.6.1.57, 2.6.1.27), encoded by scaffold00004_81710_80571.
- 2-Oxoglutarate + 5-Hydroxy-L-tryptophan <-> L-Glutamate + 5-Hydroxyindolepyruvate in the cytosol. 5-Hydroxy-L-tryptophan:2-oxoglutarate aminotransferase (EC 2.6.1.1, 2.6.1.57, 2.6.1.27), encoded by scaffold00004_81710_80571.

indole-3-acetate biosynthesis VI (bacteria)
- 2-Oxoglutarate + L-Tryptophan <-> L-Glutamate + Indolepyruvate in the cytosol. L-Tryptophan:2-oxoglutarate aminotransferase (EC 2.6.1.1, 2.6.1.57, 2.6.1.27), encoded by scaffold00004_81710_80571.
- 2-Oxoglutarate + 5-Hydroxy-L-tryptophan <-> L-Glutamate + 5-Hydroxyindolepyruvate in the cytosol. 5-Hydroxy-L-tryptophan:2-oxoglutarate aminotransferase (EC 2.6.1.1, 2.6.1.57, 2.6.1.27), encoded by scaffold00004_81710_80571.

L-tryptophan degradation IV (via indole-3-lactate)
- 2-Oxoglutarate + L-Tryptophan <-> L-Glutamate + Indolepyruvate in the cytosol. L-Tryptophan:2-oxoglutarate aminotransferase (EC 2.6.1.1, 2.6.1.57, 2.6.1.27), encoded by scaffold00004_81710_80571.
- 2-Oxoglutarate + 5-Hydroxy-L-tryptophan <-> L-Glutamate + 5-Hydroxyindolepyruvate in the cytosol. 5-Hydroxy-L-tryptophan:2-oxoglutarate aminotransferase (EC 2.6.1.1, 2.6.1.57, 2.6.1.27), encoded by scaffold00004_81710_80571.

L-tyrosine degradation I
- 2-Oxoglutarate + L-Tryptophan <-> L-Glutamate + Indolepyruvate in the cytosol. L-Tryptophan:2-oxoglutarate aminotransferase (EC 2.6.1.1, 2.6.1.57, 2.6.1.27), encoded by scaffold00004_81710_80571.
- 2-Oxoglutarate + 5-Hydroxy-L-tryptophan <-> L-Glutamate + 5-Hydroxyindolepyruvate in the cytosol. 5-Hydroxy-L-tryptophan:2-oxoglutarate aminotransferase (EC 2.6.1.1, 2.6.1.57, 2.6.1.27), encoded by scaffold00004_81710_80571.

L-tyrosine biosynthesis I
- 2-Oxoglutarate + L-Tryptophan <-> L-Glutamate + Indolepyruvate in the cytosol. L-Tryptophan:2-oxoglutarate aminotransferase (EC 2.6.1.1, 2.6.1.57, 2.6.1.27), encoded by scaffold00004_81710_80571.
- 2-Oxoglutarate + 5-Hydroxy-L-tryptophan <-> L-Glutamate + 5-Hydroxyindolepyruvate in the cytosol. 5-Hydroxy-L-tryptophan:2-oxoglutarate aminotransferase (EC 2.6.1.1, 2.6.1.57, 2.6.1.27), encoded by scaffold00004_81710_80571.

L-homophenylalanine biosynthesis
- 2-Oxoglutarate + L-Phenylalanine <-> L-Glutamate + Phenylpyruvate in the cytosol. L-Phenylalanine:2-oxoglutarate aminotransferase (EC 2.6.1.1, 2.6.1.57, 2.6.1.27), encoded by scaffold00004_81710_80571.

phenylethanol biosynthesis
- H+ + L-Phenylalanine -> CO2 + Phenethylamine in the cytosol. L-phenylalanine carboxy-lyase (phenylethylamine-forming) (EC 4.1.1.28, 4.1.1.26, 4.1.1.27), encoded by scaffold00003_24979_26310.

pyruvate fermentation to lactate
- NAD + L-Lactate <-> H+ + NADH + Pyruvate in the cytosol. (S)-Lactate:NAD+ oxidoreductase (EC 1.1.1.27), encoded by scaffold00003_82574_83512.
- NAD + 3-Mercaptolactate <-> H+ + NADH + Mercaptopyruvate in the cytosol. 3-Mercaptolactate:NAD+ oxidoreductase (EC 1.1.1.27), encoded by scaffold00003_82574_83512.

D-xylose degradation IV
- NAD + Glycolate -> Glyoxalate + H+ + NADH in the cytosol. Glycolate:NAD+ oxidoreductase (EC 1.1.1.29), encoded by scaffold00003_58638_59576.
- NAD + Glycerate <-> H+ + NADH + Hydroxypyruvate in the cytosol. D-Glycerate:NAD+ 2-oxidoreductase (EC 1.1.1.29), no gene assigned.

L-arabinose degradation IV
- NAD + Glycolate -> Glyoxalate + H+ + NADH in the cytosol. Glycolate:NAD+ oxidoreductase (EC 1.1.1.29), encoded by scaffold00003_58638_59576.
- NAD + Glycerate <-> H+ + NADH + Hydroxypyruvate in the cytosol. D-Glycerate:NAD+ 2-oxidoreductase (EC 1.1.1.29), no gene assigned.

methanofuran biosynthesis
- H+ + L-Tyrosine -> CO2 + Tyramine in the cytosol. L-tyrosine carboxy-lyase (tyramine-forming) (EC 4.1.1.28, 4.1.1.26, 4.1.1.27), encoded by scaffold00003_24979_26310.
- H+ + L-Dopa -> CO2 + Dopamine in the cytosol. 3,4-Dihydroxy-L-phenylalanine carboxy-lyase (EC 4.1.1.28, 4.1.1.26, 4.1.1.27), encoded by scaffold00003_24979_26310.

hydroxycinnamic acid tyramine amides biosynthesis
- H+ + L-Tyrosine -> CO2 + Tyramine in the cytosol. L-tyrosine carboxy-lyase (tyramine-forming) (EC 4.1.1.28, 4.1.1.26, 4.1.1.27), encoded by scaffold00003_24979_26310.
- H+ + L-Dopa -> CO2 + Dopamine in the cytosol. 3,4-Dihydroxy-L-phenylalanine carboxy-lyase (EC 4.1.1.28, 4.1.1.26, 4.1.1.27), encoded by scaffold00003_24979_26310.

(S)-reticuline biosynthesis II
- H+ + L-Tyrosine -> CO2 + Tyramine in the cytosol. L-tyrosine carboxy-lyase (tyramine-forming) (EC 4.1.1.28, 4.1.1.26, 4.1.1.27), encoded by scaffold00003_24979_26310.
- H+ + L-Dopa -> CO2 + Dopamine in the cytosol. 3,4-Dihydroxy-L-phenylalanine carboxy-lyase (EC 4.1.1.28, 4.1.1.26, 4.1.1.27), encoded by scaffold00003_24979_26310.

salidroside biosynthesis
- H+ + L-Tyrosine -> CO2 + Tyramine in the cytosol. L-tyrosine carboxy-lyase (tyramine-forming) (EC 4.1.1.28, 4.1.1.26, 4.1.1.27), encoded by scaffold00003_24979_26310.
- H+ + L-Dopa -> CO2 + Dopamine in the cytosol. 3,4-Dihydroxy-L-phenylalanine carboxy-lyase (EC 4.1.1.28, 4.1.1.26, 4.1.1.27), encoded by scaffold00003_24979_26310.

octopamine biosynthesis
- H+ + L-Tyrosine -> CO2 + Tyramine in the cytosol. L-tyrosine carboxy-lyase (tyramine-forming) (EC 4.1.1.28, 4.1.1.26, 4.1.1.27), encoded by scaffold00003_24979_26310.
- H+ + L-Dopa -> CO2 + Dopamine in the cytosol. 3,4-Dihydroxy-L-phenylalanine carboxy-lyase (EC 4.1.1.28, 4.1.1.26, 4.1.1.27), encoded by scaffold00003_24979_26310.

Amaryllidacea alkaloids biosynthesis
- H+ + L-Tyrosine -> CO2 + Tyramine in the cytosol. L-tyrosine carboxy-lyase (tyramine-forming) (EC 4.1.1.28, 4.1.1.26, 4.1.1.27), encoded by scaffold00003_24979_26310.
- H+ + L-Dopa -> CO2 + Dopamine in the cytosol. 3,4-Dihydroxy-L-phenylalanine carboxy-lyase (EC 4.1.1.28, 4.1.1.26, 4.1.1.27), encoded by scaffold00003_24979_26310.

TYR-DEG-4HPAC
- H+ + L-Tyrosine -> CO2 + Tyramine in the cytosol. L-tyrosine carboxy-lyase (tyramine-forming) (EC 4.1.1.28, 4.1.1.26, 4.1.1.27), encoded by scaffold00003_24979_26310.
- H+ + L-Dopa -> CO2 + Dopamine in the cytosol. 3,4-Dihydroxy-L-phenylalanine carboxy-lyase (EC 4.1.1.28, 4.1.1.26, 4.1.1.27), encoded by scaffold00003_24979_26310.

beta-alanine degradation I
- CoA + NADP + 3-Oxopropanoate <-> H+ + NADPH + Malonyl-CoA in the cytosol. 3-oxopropanoate:NADP+ oxidoreductase (CoA-malonylating) (EC 1.2.1.75), encoded by scaffold00002_199958_198921.

myo-inositol degradation I
- CoA + NADP + 3-Oxopropanoate <-> H+ + NADPH + Malonyl-CoA in the cytosol. 3-oxopropanoate:NADP+ oxidoreductase (CoA-malonylating) (EC 1.2.1.75), encoded by scaffold00002_199958_198921.

beta-alanine degradation II
- CoA + NADP + 3-Oxopropanoate <-> H+ + NADPH + Malonyl-CoA in the cytosol. 3-oxopropanoate:NADP+ oxidoreductase (CoA-malonylating) (EC 1.2.1.75), encoded by scaffold00002_199958_198921.

acrylate degradation
- CoA + NADP + 3-Oxopropanoate <-> H+ + NADPH + Malonyl-CoA in the cytosol. 3-oxopropanoate:NADP+ oxidoreductase (CoA-malonylating) (EC 1.2.1.75), encoded by scaffold00002_199958_198921.

propanoyl-CoA degradation II
- CoA + NADP + 3-Oxopropanoate <-> H+ + NADPH + Malonyl-CoA in the cytosol. 3-oxopropanoate:NADP+ oxidoreductase (CoA-malonylating) (EC 1.2.1.75), encoded by scaffold00002_199958_198921.

jadomycin biosynthesis
- ATP + Acetyl-CoA + H2CO3 -> H+ + ADP + Phosphate + Malonyl-CoA in the cytosol. Acetyl-CoA:carbon-dioxide ligase (ADP-forming) (EC 6.4.1.2), encoded by scaffold00002_240237_238762 and scaffold00019_29765_28032.

CMP-legionaminate biosynthesis I
- L-Glutamine + D-fructose-6-phosphate <-> L-Glutamate + D-Glucosamine phosphate in the cytosol. L-glutamine:D-fructose-6-phosphate isomerase (deaminating) (EC 2.6.1.16, 5.3.1.19), encoded by scaffold00016_42313_44223.
- L-Glutamine + 6-O-phosphonato-beta-D-fructofuranose <-> L-Glutamate + D-Glucosamine phosphate in the cytosol. L-glutamine:D-fructose-6-phosphate isomerase (deaminating) (EC 2.6.1.16, 5.3.1.19), encoded by scaffold00016_42313_44223.

UDP-N-acetyl-D-galactosamine biosynthesis III
- L-Glutamine + D-fructose-6-phosphate <-> L-Glutamate + D-Glucosamine phosphate in the cytosol. L-glutamine:D-fructose-6-phosphate isomerase (deaminating) (EC 2.6.1.16, 5.3.1.19), encoded by scaffold00016_42313_44223.
- L-Glutamine + 6-O-phosphonato-beta-D-fructofuranose <-> L-Glutamate + D-Glucosamine phosphate in the cytosol. L-glutamine:D-fructose-6-phosphate isomerase (deaminating) (EC 2.6.1.16, 5.3.1.19), encoded by scaffold00016_42313_44223.

UDP-N-acetyl-D-glucosamine biosynthesis II
- L-Glutamine + D-fructose-6-phosphate <-> L-Glutamate + D-Glucosamine phosphate in the cytosol. L-glutamine:D-fructose-6-phosphate isomerase (deaminating) (EC 2.6.1.16, 5.3.1.19), encoded by scaffold00016_42313_44223.
- L-Glutamine + 6-O-phosphonato-beta-D-fructofuranose <-> L-Glutamate + D-Glucosamine phosphate in the cytosol. L-glutamine:D-fructose-6-phosphate isomerase (deaminating) (EC 2.6.1.16, 5.3.1.19), encoded by scaffold00016_42313_44223.

UDP-N-acetyl-D-glucosamine biosynthesis I
- L-Glutamine + D-fructose-6-phosphate <-> L-Glutamate + D-Glucosamine phosphate in the cytosol. L-glutamine:D-fructose-6-phosphate isomerase (deaminating) (EC 2.6.1.16, 5.3.1.19), encoded by scaffold00016_42313_44223.
- L-Glutamine + 6-O-phosphonato-beta-D-fructofuranose <-> L-Glutamate + D-Glucosamine phosphate in the cytosol. L-glutamine:D-fructose-6-phosphate isomerase (deaminating) (EC 2.6.1.16, 5.3.1.19), encoded by scaffold00016_42313_44223.

trehalose degradation I (low osmolarity)
- H2O + Trehalose 6-phosphate -> D-Glucose + D-glucose-6-phosphate in the cytosol. alpha,alpha-Trehalose-6-phosphate phosphoglucohydrolase (EC 3.2.1.93), encoded by scaffold00010_56816_58363.
- H2O + Trehalose 6-phosphate -> beta-D-Glucose + beta-D-Glucose 6-phosphate in the cytosol. R06113 (EC 3.2.1.93), encoded by scaffold00010_56816_58363.

glycerol degradation I
- ATP + Glycerol -> H+ + ADP + Glycerol-3-phosphate in the cytosol. ATP:glycerol 3-phosphotransferase (EC 2.7.1.30), encoded by scaffold00001_235803_234325.

GDP-D-rhamnose biosynthesis
- GDP-mannose -> H2O + GDP-4-dehydro-D-rhamnose in the cytosol. GDP-mannose 4,6-hydro-lyase (GDP-4-dehydro-6-deoxy-D-mannose-forming) (EC 4.2.1.47), encoded by scaffold00008_172012_170990.

GDP-6-deoxy-D-talose biosynthesis
- GDP-mannose -> H2O + GDP-4-dehydro-D-rhamnose in the cytosol. GDP-mannose 4,6-hydro-lyase (GDP-4-dehydro-6-deoxy-D-mannose-forming) (EC 4.2.1.47), encoded by scaffold00008_172012_170990.

GDP-D-perosamine biosynthesis
- GDP-mannose -> H2O + GDP-4-dehydro-D-rhamnose in the cytosol. GDP-mannose 4,6-hydro-lyase (GDP-4-dehydro-6-deoxy-D-mannose-forming) (EC 4.2.1.47), encoded by scaffold00008_172012_170990.

GDP-L-colitose biosynthesis
- GDP-mannose -> H2O + GDP-4-dehydro-D-rhamnose in the cytosol. GDP-mannose 4,6-hydro-lyase (GDP-4-dehydro-6-deoxy-D-mannose-forming) (EC 4.2.1.47), encoded by scaffold00008_172012_170990.

GDP-mycosamine biosynthesis
- GDP-mannose -> H2O + GDP-4-dehydro-D-rhamnose in the cytosol. GDP-mannose 4,6-hydro-lyase (GDP-4-dehydro-6-deoxy-D-mannose-forming) (EC 4.2.1.47), encoded by scaffold00008_172012_170990.

L-cysteine degradation III
- 2-Oxoglutarate + L-Cysteine <-> L-Glutamate + Mercaptopyruvate in the cytosol. L-Cysteine:2-oxoglutarate aminotransferase (EC 2.6.1.1), encoded by scaffold00004_81710_80571.

L-cysteine biosynthesis VIII (Thermococcus kodakarensis)
- O-Acetyl-L-serine + H2S -> Acetate + L-Cysteine in the cytosol. O3-acetyl-L-serine:hydrogen-sulfide 2-amino-2-carboxyethyltransferase (EC 2.5.1.47), no gene assigned.

L-cysteine biosynthesis IX (Trichomonas vaginalis)
- O-Acetyl-L-serine + H2S -> Acetate + L-Cysteine in the cytosol. O3-acetyl-L-serine:hydrogen-sulfide 2-amino-2-carboxyethyltransferase (EC 2.5.1.47), no gene assigned.

glycine biosynthesis I
- H2O + Glycine + 5-10-Methylenetetrahydrofolate <-> L-Serine + Tetrahydrofolate in the cytosol. 5,10-Methylenetetrahydrofolate:glycine hydroxymethyltransferase (EC 2.1.2.1), encoded by scaffold00001_295480_296847.
- L-Serine + H4MPT -> H2O + Glycine + 5,10-Methylenetetrahydromethanopterin in the cytosol. 5,10-methylenetetrahydromethanopterin:glycine hydroxymethyltransferase (EC 2.1.2.1), encoded by scaffold00001_295480_296847.

glycine betaine degradation II (mammalian)
- H2O + Glycine + 5-10-Methylenetetrahydrofolate <-> L-Serine + Tetrahydrofolate in the cytosol. 5,10-Methylenetetrahydrofolate:glycine hydroxymethyltransferase (EC 2.1.2.1), encoded by scaffold00001_295480_296847.
- L-Serine + H4MPT -> H2O + Glycine + 5,10-Methylenetetrahydromethanopterin in the cytosol. 5,10-methylenetetrahydromethanopterin:glycine hydroxymethyltransferase (EC 2.1.2.1), encoded by scaffold00001_295480_296847.

glycine betaine degradation I
- H2O + Glycine + 5-10-Methylenetetrahydrofolate <-> L-Serine + Tetrahydrofolate in the cytosol. 5,10-Methylenetetrahydrofolate:glycine hydroxymethyltransferase (EC 2.1.2.1), encoded by scaffold00001_295480_296847.
- L-Serine + H4MPT -> H2O + Glycine + 5,10-Methylenetetrahydromethanopterin in the cytosol. 5,10-methylenetetrahydromethanopterin:glycine hydroxymethyltransferase (EC 2.1.2.1), encoded by scaffold00001_295480_296847.

dTMP de novo biosynthesis (mitochondrial)
- H2O + Glycine + 5-10-Methylenetetrahydrofolate <-> L-Serine + Tetrahydrofolate in the cytosol. 5,10-Methylenetetrahydrofolate:glycine hydroxymethyltransferase (EC 2.1.2.1), encoded by scaffold00001_295480_296847.
- L-Serine + H4MPT -> H2O + Glycine + 5,10-Methylenetetrahydromethanopterin in the cytosol. 5,10-methylenetetrahydromethanopterin:glycine hydroxymethyltransferase (EC 2.1.2.1), encoded by scaffold00001_295480_296847.

L-methionine salvage from L-homocysteine
- Homocysteine + 5-Methyltetrahydrofolate -> L-Methionine + Tetrahydrofolate in the cytosol. 5-Methyltetrahydrofolate:L-homocysteine S-methyltransferase (EC 2.1.1.13), encoded by scaffold00004_400_2943.
- 5-Methyltetrahydropteroyltri-L-glutamate + Selenohomocysteine <-> Tetrahydropteroyltri-L-glutamate + Selenomethionine in the cytosol. 5-methyltetrahydropteroyltri-L-glutamate:L-selenohomocysteine Se-methyltransferase (EC 2.1.1.14), encoded by scaffold00004_400_2943 or scaffold00012_89554_91122.

glycogen biosynthesis I (from ADP-D-Glucose)
- ATP + Glucose-1-phosphate <-> PPi + ADPglucose in the cytosol. ATP:alpha-D-glucose-1-phosphate adenylyltransferase (EC 2.7.7.27), encoded by scaffold00001_9803_11059.

starch biosynthesis
- ATP + Glucose-1-phosphate <-> PPi + ADPglucose in the cytosol. ATP:alpha-D-glucose-1-phosphate adenylyltransferase (EC 2.7.7.27), encoded by scaffold00001_9803_11059.

glucosylglycerol biosynthesis
- ATP + Glucose-1-phosphate <-> PPi + ADPglucose in the cytosol. ATP:alpha-D-glucose-1-phosphate adenylyltransferase (EC 2.7.7.27), encoded by scaffold00001_9803_11059.

anthranilate degradation III (anaerobic)
- ATP + CoA + Anthranilate -> AMP + PPi + Anthranilyl-CoA in the cytosol. Anthranilate:CoA ligase (AMP-forming) (EC 6.2.1.32), encoded by scaffold00008_129247_127658 or scaffold00009_126670_125147.
- ATP + CoA + N-Methylanthranilate -> AMP + PPi + N-Methylanthraniloyl-CoA in the cytosol. N-Methylanthranilate:CoA ligase (AMP-forming) (EC 6.2.1.32), encoded by scaffold00008_129247_127658 or scaffold00009_126670_125147.

anthranilate degradation II (aerobic)
- ATP + CoA + Anthranilate -> AMP + PPi + Anthranilyl-CoA in the cytosol. Anthranilate:CoA ligase (AMP-forming) (EC 6.2.1.32), encoded by scaffold00008_129247_127658 or scaffold00009_126670_125147.
- ATP + CoA + N-Methylanthranilate -> AMP + PPi + N-Methylanthraniloyl-CoA in the cytosol. N-Methylanthranilate:CoA ligase (AMP-forming) (EC 6.2.1.32), encoded by scaffold00008_129247_127658 or scaffold00009_126670_125147.

2-heptyl-3-hydroxy-4(1H)-quinolone biosynthesis
- ATP + CoA + Anthranilate -> AMP + PPi + Anthranilyl-CoA in the cytosol. Anthranilate:CoA ligase (AMP-forming) (EC 6.2.1.32), encoded by scaffold00008_129247_127658 or scaffold00009_126670_125147.
- ATP + CoA + N-Methylanthranilate -> AMP + PPi + N-Methylanthraniloyl-CoA in the cytosol. N-Methylanthranilate:CoA ligase (AMP-forming) (EC 6.2.1.32), encoded by scaffold00008_129247_127658 or scaffold00009_126670_125147.

4-hydroxy-2(1H)-quinolone biosynthesis
- ATP + CoA + Anthranilate -> AMP + PPi + Anthranilyl-CoA in the cytosol. Anthranilate:CoA ligase (AMP-forming) (EC 6.2.1.32), encoded by scaffold00008_129247_127658 or scaffold00009_126670_125147.
- ATP + CoA + N-Methylanthranilate -> AMP + PPi + N-Methylanthraniloyl-CoA in the cytosol. N-Methylanthranilate:CoA ligase (AMP-forming) (EC 6.2.1.32), encoded by scaffold00008_129247_127658 or scaffold00009_126670_125147.

aurachin RE biosynthesis
- ATP + CoA + Anthranilate -> AMP + PPi + Anthranilyl-CoA in the cytosol. Anthranilate:CoA ligase (AMP-forming) (EC 6.2.1.32), encoded by scaffold00008_129247_127658 or scaffold00009_126670_125147.
- ATP + CoA + N-Methylanthranilate -> AMP + PPi + N-Methylanthraniloyl-CoA in the cytosol. N-Methylanthranilate:CoA ligase (AMP-forming) (EC 6.2.1.32), encoded by scaffold00008_129247_127658 or scaffold00009_126670_125147.

aurachin A, B, C and D biosynthesis
- ATP + CoA + Anthranilate -> AMP + PPi + Anthranilyl-CoA in the cytosol. Anthranilate:CoA ligase (AMP-forming) (EC 6.2.1.32), encoded by scaffold00008_129247_127658 or scaffold00009_126670_125147.
- ATP + CoA + N-Methylanthranilate -> AMP + PPi + N-Methylanthraniloyl-CoA in the cytosol. N-Methylanthranilate:CoA ligase (AMP-forming) (EC 6.2.1.32), encoded by scaffold00008_129247_127658 or scaffold00009_126670_125147.

formaldehyde assimilation III (dihydroxyacetone cycle)
- Phosphate + NAD + Glyceraldehyde3-phosphate <-> H+ + NADH + 1,3-Bisphospho-D-glycerate in the cytosol. D-Glyceraldehyde-3-phosphate:NAD+ oxidoreductase(phosphorylating) (EC 1.2.1.12), encoded by scaffold00002_255047_256060.
- ATP + 3-Phosphoglycerate <-> ADP + 1,3-Bisphospho-D-glycerate in the cytosol. ATP:3-phospho-D-glycerate 1-phosphotransferase (EC 2.7.2.3), encoded by scaffold00002_264645_265892.

arsenate detoxification V
- Phosphate + NAD + Glyceraldehyde3-phosphate <-> H+ + NADH + 1,3-Bisphospho-D-glycerate in the cytosol. D-Glyceraldehyde-3-phosphate:NAD+ oxidoreductase(phosphorylating) (EC 1.2.1.12), encoded by scaffold00002_255047_256060.

Calvin-Benson-Bassham cycle
- ATP + 3-Phosphoglycerate <-> ADP + 1,3-Bisphospho-D-glycerate in the cytosol. ATP:3-phospho-D-glycerate 1-phosphotransferase (EC 2.7.2.3), encoded by scaffold00002_264645_265892.
- H+ + NADPH + 1,3-Bisphospho-D-glycerate -> Phosphate + NADP + Glyceraldehyde3-phosphate in the cytosol. D-Glyceraldehyde-3-phosphate:NADP+ oxidoreductase(phosphorylating) (EC 1.2.1.13), encoded by scaffold00002_255047_256063.

2'-deoxy-alpha-D-ribose 1-phosphate degradation
- deoxyribose-5-phosphate <-> Glyceraldehyde3-phosphate + Acetaldehyde in the cytosol. 2-deoxy-D-ribose-5-phosphate acetaldehyde-lyase (D-glyceraldehyde-3-phosphate-forming) (EC 4.1.2.4), encoded by scaffold00001_347314_346631.

2-deoxy-D-ribose degradation I
- deoxyribose-5-phosphate <-> Glyceraldehyde3-phosphate + Acetaldehyde in the cytosol. 2-deoxy-D-ribose-5-phosphate acetaldehyde-lyase (D-glyceraldehyde-3-phosphate-forming) (EC 4.1.2.4), encoded by scaffold00001_347314_346631.

canavanine biosynthesis
- ATP + L-Aspartate + Citrulline -> 2 H+ + AMP + PPi + L-Argininosuccinate in the cytosol. L-Citrulline:L-aspartate ligase (AMP-forming) (EC 6.3.4.5), encoded by scaffold00015_48011_46851.
- L-Argininosuccinate <-> Fumarate + L-Arginine in the cytosol. 2-(Nomega-L-arginino)succinate arginine-lyase (fumarate-forming) (EC 4.3.2.1), encoded by scaffold00019_10831_9461.

inosine-5'-phosphate biosynthesis I
- H2O + IMP <-> FAICAR in the cytosol. IMP 1,2-hydrolase (decyclizing) (EC 2.1.2.3), encoded by scaffold00004_273873_272701.
- ATP + H2CO3 + AIR -> H+ + ADP + Phosphate + 5'-Phosphoribosyl-4-carboxy-5-aminoimidazole in the cytosol. NCAIR synthetase and NCAIR mutase, encoded by scaffold00005_115841_115113.

inosine-5'-phosphate biosynthesis II
- H2O + IMP <-> FAICAR in the cytosol. IMP 1,2-hydrolase (decyclizing) (EC 2.1.2.3), encoded by scaffold00004_273873_272701.

IMPSYN-HIGH-HCO3
- H2O + IMP <-> FAICAR in the cytosol. IMP 1,2-hydrolase (decyclizing) (EC 2.1.2.3), encoded by scaffold00004_273873_272701.
- ATP + H2CO3 + AIR -> H+ + ADP + Phosphate + 5'-Phosphoribosyl-4-carboxy-5-aminoimidazole in the cytosol. NCAIR synthetase and NCAIR mutase, encoded by scaffold00005_115841_115113.

inosine 5'-phosphate degradation
- H2O + NAD + IMP <-> H+ + NADH + XMP in the cytosol. IMP:NAD+ oxidoreductase (EC 1.1.1.205, 1.2.1.14), encoded by scaffold00001_169894_168443.
- H2O + NAD + 6-Thioinosine 5'-monophosphate <-> H+ + NADH + 6-Thioxanthine 5'-monophosphate in the cytosol. 6-thioinosine 5'-monophosphate:NAD+ oxidoreductase (EC 1.1.1.205, 1.2.1.14), encoded by scaffold00001_169894_168443.

adenosine nucleotides degradation I
- H2O + NAD + IMP <-> H+ + NADH + XMP in the cytosol. IMP:NAD+ oxidoreductase (EC 1.1.1.205, 1.2.1.14), encoded by scaffold00001_169894_168443.
- H2O + NAD + 6-Thioinosine 5'-monophosphate <-> H+ + NADH + 6-Thioxanthine 5'-monophosphate in the cytosol. 6-thioinosine 5'-monophosphate:NAD+ oxidoreductase (EC 1.1.1.205, 1.2.1.14), encoded by scaffold00001_169894_168443.

histamine biosynthesis
- H+ + L-Histidine -> CO2 + Histamine in the cytosol. L-histidine carboxy-lyase (histamine-forming) (EC 4.1.1.28, 4.1.1.26, 4.1.1.27), encoded by scaffold00003_24979_26310.

L-histidine degradation I
- L-Histidine -> NH3 + Urocanate in the cytosol. L-histidine ammonia-lyase (urocanate-forming) (EC 4.3.1.3), encoded by scaffold00012_23255_24709.

L-histidine degradation VI
- L-Histidine -> NH3 + Urocanate in the cytosol. L-histidine ammonia-lyase (urocanate-forming) (EC 4.3.1.3), encoded by scaffold00012_23255_24709.

L-histidine degradation II
- L-Histidine -> NH3 + Urocanate in the cytosol. L-histidine ammonia-lyase (urocanate-forming) (EC 4.3.1.3), encoded by scaffold00012_23255_24709.

L-histidine degradation III
- L-Histidine -> NH3 + Urocanate in the cytosol. L-histidine ammonia-lyase (urocanate-forming) (EC 4.3.1.3), encoded by scaffold00012_23255_24709.
- H2O + 5-10-Methenyltetrahydrofolate <-> H+ + 10-Formyltetrahydrofolate in the cytosol. 5,10-Methenyltetrahydrofolate 5-hydrolase(decyclizing) (EC 3.5.4.9), encoded by scaffold00005_131162_132019.

pyruvate fermentation to hexanol (engineered)
- H+ + NADH + Crotonyl-CoA -> NAD + Butyryl-CoA in the cytosol. Butanoyl-CoA:(acceptor) 2,3-oxidoreductase (EC 1.3.1.44), encoded by scaffold00018_5005_3764.
- H+ + NADH + (2E)-Hexenoyl-CoA -> NAD + Hexanoyl-CoA in the cytosol. trans-2-hexenoyl-CoA  reductase (NAD+) (EC 1.3.1.44), encoded by scaffold00018_5005_3764.

pyruvate fermentation to butanol II (engineered)
- H+ + NADH + Crotonyl-CoA -> NAD + Butyryl-CoA in the cytosol. Butanoyl-CoA:(acceptor) 2,3-oxidoreductase (EC 1.3.1.44), encoded by scaffold00018_5005_3764.
- H+ + NADH + (2E)-Hexenoyl-CoA -> NAD + Hexanoyl-CoA in the cytosol. trans-2-hexenoyl-CoA  reductase (NAD+) (EC 1.3.1.44), encoded by scaffold00018_5005_3764.

L-leucine degradation IV (Stickland reaction)
- H+ + NADH + Crotonyl-CoA -> NAD + Butyryl-CoA in the cytosol. Butanoyl-CoA:(acceptor) 2,3-oxidoreductase (EC 1.3.1.44), encoded by scaffold00018_5005_3764.
- H+ + NADH + (2E)-Hexenoyl-CoA -> NAD + Hexanoyl-CoA in the cytosol. trans-2-hexenoyl-CoA  reductase (NAD+) (EC 1.3.1.44), encoded by scaffold00018_5005_3764.

cannabinoid biosynthesis
- ATP + CoA + Butyrate -> H+ + AMP + PPi + Butyryl-CoA in the cytosol. Butanoate:CoA ligase (AMP-forming) (EC 6.2.1.3), encoded by scaffold00008_129241_127694 or scaffold00009_130019_128418 or scaffold00009_126757_125171 or scaffold00018_18813_20252.

4-oxopentanoate degradation
- ATP + CoA + Butyrate -> H+ + AMP + PPi + Butyryl-CoA in the cytosol. Butanoate:CoA ligase (AMP-forming) (EC 6.2.1.3), encoded by scaffold00008_129241_127694 or scaffold00009_130019_128418 or scaffold00009_126757_125171 or scaffold00018_18813_20252.

2-methyl-branched fatty acid beta-oxidation
- ATP + CoA + Butyrate -> H+ + AMP + PPi + Butyryl-CoA in the cytosol. Butanoate:CoA ligase (AMP-forming) (EC 6.2.1.3), encoded by scaffold00008_129241_127694 or scaffold00009_130019_128418 or scaffold00009_126757_125171 or scaffold00018_18813_20252.

valproate beta-oxidation
- ATP + CoA + Butyrate -> H+ + AMP + PPi + Butyryl-CoA in the cytosol. Butanoate:CoA ligase (AMP-forming) (EC 6.2.1.3), encoded by scaffold00008_129241_127694 or scaffold00009_130019_128418 or scaffold00009_126757_125171 or scaffold00018_18813_20252.

phenol degradation II (anaerobic)
- ATP + CoA + 4-Hydroxybenzoate -> AMP + PPi + 4-Hydroxybenzoyl-CoA in the cytosol. 4-Hydroxybenzoate:CoA ligase (AMP-forming) (EC 6.2.1.27), encoded by scaffold00008_129271_127649 or scaffold00009_126772_125138.

4-coumarate degradation (anaerobic)
- ATP + CoA + 4-Hydroxybenzoate -> AMP + PPi + 4-Hydroxybenzoyl-CoA in the cytosol. 4-Hydroxybenzoate:CoA ligase (AMP-forming) (EC 6.2.1.27), encoded by scaffold00008_129271_127649 or scaffold00009_126772_125138.

L-serine biosynthesis II
- NAD + Glycerate <-> H+ + NADH + Hydroxypyruvate in the cytosol. D-Glycerate:NAD+ 2-oxidoreductase (EC 1.1.1.29), no gene assigned.

L-citrulline degradation
- Ornithine + Carbamoylphosphate <-> H+ + Phosphate + Citrulline in the cytosol. Carbamoyl-phosphate:L-ornithine carbamoyltransferase (EC 2.1.3.3), encoded by scaffold00001_279726_278776.

L-ornithine degradation II (Stickland reaction)
- Ornithine + Carbamoylphosphate <-> H+ + Phosphate + Citrulline in the cytosol. Carbamoyl-phosphate:L-ornithine carbamoyltransferase (EC 2.1.3.3), encoded by scaffold00001_279726_278776.